Cardiolipin Biosynthesis CL(10:0/a-15:0/20:0/a-25:0) (SMP0601598)

Organism: Rattus norvegicus
Category: Metabolite Pathway / Metabolic
Propagated by homology from SMP0179689

Summary:
Cardiolipin (CL) is an important component of the inner mitochondrial membrane where it constitutes about 20% of the total lipid composition. It is essential for the optimal function of numerous enzymes that are involved in mitochondrial energy metabolism (Wikipedia). Cardiolipin biosynthesis occurs mainly in the mitochondria, but there also exists an alternative synthesis route for CDP-diacylglycerol that takes place in the endoplasmic reticulum. This second route may supplement this pathway. All membrane-localized enzymes are coloured dark green in the image. First, dihydroxyacetone phosphate (or glycerone phosphate) from glycolysis is used by the cytosolic enzyme glycerol-3-phosphate dehydrogenase [NAD(+)] to synthesize sn-glycerol 3-phosphate. Second, the mitochondrial outer membrane enzyme glycerol-3-phosphate acyltransferase esterifies an acyl-group to the sn-1 position of sn-glycerol 3-phosphate to form 1-acyl-sn-glycerol 3-phosphate (lysophosphatidic acid or LPA). Third, the enzyme 1-acyl-sn-glycerol-3-phosphate acyltransferase converts LPA into phosphatidic acid (PA or 1,2-diacyl-sn-glycerol 3-phosphate) by esterifying an acyl-group to the sn-2 position of the glycerol backbone. PA is then transferred to the inner mitochondrial membrane to continue cardiolipin synthesis. Fourth, magnesium-dependent phosphatidate cytidylyltransferase catalyzes the conversion of PA into CDP-diacylglycerol. Fifth, CDP-diacylglycerol--glycerol-3-phosphate 3-phosphatidyltransferase synthesizes phosphatidylglycerophosphate (PGP). Sixth, phosphatidylglycerophosphatase and protein-tyrosine phosphatase dephosphorylates PGP to form phosphatidylglycerol (PG). Last, cardiolipin synthase catalyzes the synthesis of cardiolipin by transferring a phosphatidyl group from a second CDP-diacylglycerol to PG. It requires a divalent metal cation cofactor.

References:
PMID 15057822, PMID 22673903, PMID 15489334, PMID 15632090